glycolysis IV (plant cytosol) in Ruminococcaceae bacterium D16
Subsystem of Generated by homology with MetaCyc database (JunGeng/Microbiota-D3), a genome-scale metabolic model of Ruminococcaceae bacterium D16. It holds 8 reactions and 10 genes.

1. 6-phosphofructokinase;6-phosphofructose kinase, EC 2.7.1.11
   ATP + beta-D-fructofuranose 6-phosphate => ADP + beta-D-fructose 1,6-bisphosphate + H+  (system)
   Genes: WP_008981859.1 or WP_008982103.1

2. fructose-bisphosphate aldolase;fructose-1,6-bisphosphate aldolase;D-fructose-1,6-bisphosphate D-glyceraldehyde-3-phosphate-lyase (glycerone-phosphate-forming);fructose bisphosphate aldolase;D-fructose 1,6-bisphosphate aldolase, EC 4.1.2.13
   beta-D-fructose 1,6-bisphosphate <=> glycerone phosphate + D-glyceraldehyde 3-phosphate  (system)
   Genes: WP_008982819.1

3. triose phosphate isomerase;D-glyceraldehyde-3-phosphate aldose-ketose-isomerase;triosephosphate isomerase;triose-phosphate isomerase, EC 5.3.1.1
   D-glyceraldehyde 3-phosphate <=> glycerone phosphate  (system)
   Genes: WP_020989873.1

4. glyceraldehyde-3-phosphate dehydrogenase;NAD-dependent glyceraldehyde-3-phosphate dehydrogenase;NAD+-dependent glyceraldehyde-3-phosphate dehydrogenase;glyceraldehyde 3-phosphate dehydrogenase, EC 1.2.1.12
   D-glyceraldehyde 3-phosphate + NAD+ + phosphate <=> 3-phospho-D-glyceroyl-phosphate + NADH + H+  (system)
   Genes: WP_008982265.1

5. phosphoglycerate kinase;3-phosphoglycerate kinase, EC 2.7.2.3
   ATP + 3-phospho-D-glycerate <=> ADP + 3-phospho-D-glyceroyl-phosphate  (system)
   Genes: WP_008981533.1

6. 2,3-bisphosphoglycerate-independent phosphoglycerate mutase;2,3-bisphosphoglycerate-dependent phosphoglycerate mutase;cofactor-independent phosphoglycerate mutase, EC 5.4.2.12
   2-phospho-D-glycerate <=> 3-phospho-D-glycerate  (system)
   Genes: WP_008981531.1

7. enolase;phosphoglycerate enolase;phosphopyruvate hydratase, EC 4.2.1.11
   2-phospho-D-glycerate <=> phosphoenolpyruvate + H2O  (system)
   Genes: WP_008981530.1

8. pyruvate kinase, EC 2.7.1.40
   ADP + phosphoenolpyruvate + H+ => ATP + pyruvate  (system)
   Genes: WP_008981394.1 or WP_008982823.1

Genes: WP_008982265.1, WP_008982819.1, WP_008981859.1, WP_008982103.1, WP_008981531.1, WP_008981530.1, WP_020989873.1, WP_008981533.1, WP_008981394.1, WP_008982823.1